AGORA2 Lactobacillus iners LEAF 2053A b: Squalene and cholesterol synthesis
Organism: Lactobacillus iners LEAF 2053A b
6 reactions and 11 genes.
Reactions are grouped by the subsystem they have in other AGORA2 strains.

reaction | equation | compartment | EC | gene rule | PMID
HMGCOARxi: Hydroxymethylglutaryl CoA reductase (ir) | 2 H+ + Hydroxymethylglutaryl-CoA + 2 NADH → CoA + (R)-mevalonate + 2 NAD+ | cytoplasm | 1.1.1.88 | HMPREF9216_RS03095 or WP_006730648.1 | -
MEVK1c: Mevalonate Kinase (ATP) Cytosol | ATP + (R)-mevalonate → (R)-5-phosphonatomevalonate(3-) + ADP + H+ | cytoplasm | - | HMPREF9216_RS05285 or WP_006729937.1 | -
PMEVKc: Phosphomevalonate Kinase, Cytosol | (R)-5-phosphonatomevalonate(3-) + ATP → (R)-5-Diphosphomevalonate + ADP | cytoplasm | - | HMPREF9216_RS05295 or WP_006735053.1 | -
DPMVDc: Diphosphomevalonate Decarboxylase, Cytosol | (R)-5-Diphosphomevalonate + ATP → ADP + CO2 + Isopentenyl diphosphate + phosphate | cytoplasm | - | HMPREF9216_RS05290 or WP_006735087.1 | -
IPDDI: Isopentenyl-Diphosphate D-Isomerase | Isopentenyl diphosphate ⇌ Dimethylallyl diphosphate | cytoplasm | 5.3.3.2 | HMPREF9216_RS05300 | -
HMGCOAS: Hydroxymethylglutaryl CoA synthase | CoA + H+ + Hydroxymethylglutaryl-CoA ⇌ Acetoacetyl-CoA + Acetyl-CoA + H2O | cytoplasm | 2.3.3.10 | HMPREF9216_RS03100 or WP_006730643.1 | -

Genes: HMPREF9216_RS05290, WP_006735087.1, HMPREF9216_RS03095, WP_006730648.1, HMPREF9216_RS03100, WP_006730643.1, HMPREF9216_RS05300, HMPREF9216_RS05285, WP_006729937.1, HMPREF9216_RS05295, WP_006735053.1